One subsystem of Gut microbiome atlas model msp_0084, a genome-scale metabolic model of Prevotella sp. RUG457 & sp. RUG782 & sp. CAG:386 (metagenomic species pangenome msp_0084): 4 reactions.
The model file names no subsystems; reactions are grouped by the subsystem or pathway that their identifiers have in BiGG, VMH, KEGG or MetaCyc, so a group may be only a fragment of its pathway.

reaction | equation | compartment | EC | gene rule | PMID
dTDP-4-amino-4,6-dideoxy-D-glucose:2-oxoglutarate aminotransferase | 2-Oxoglutarate + dTDP-4-amino-4,6-dideoxy-D-glucose → L-Glutamate + dTDP-4-oxo-6-deoxy-D-glucose | cytosol | 2.6.1.33 | - | -
rxn04285 | 2-Oxoglutarate + dTDP-3-amino-3,6-dideoxy-D-glucose → L-Glutamate + dTDP-3-oxo-6-deoxy-D-glucose | cytosol | 2.6.1.89 | - | -
rxn04288 | 2-Oxoglutarate + dTDP-3-amino-3,4,6-trideoxy-D-glucose → L-Glutamate + dTDP-3-oxo-4,6-dideoxy-D-glucose | cytosol | 2.6.1.- | - | -
dTDP-4-oxo-2,6-dideoxy-D-glucose:NADP+ 3-oxidoreductase | NADPH + H+ + dTDP-3,4-dioxo-2,6-dideoxy-D-glucose ⇌ NADP + dTDP-4-oxo-2,6-dideoxy-D-glucose | cytosol | 1.1.1.- | - | -

Subsystem: Polyketide sugar unit biosynthesis